AGORA2 Shigella sonnei 53G: Ascorbate and aldarate metabolism
Organism: Shigella sonnei 53G
6 reactions and 4 genes.

reaction | equation | compartment | EC | gene rule | PMID
L-ascorbate 6-phosphate lactonase | L-ascorbate-6-phosphate + H2O -> 3-keto-L-gulonate-6-phosphate + H+ | cytosol | 3.1.1.- | Shigella_sonnei_53G__.RAST.CDS.4997 | -
galactarate dehydratase | D-Galactarate -> 5-Dehydro-4-deoxy-D-glucarate + H2O | cytosol | 4.2.1.42 | Shigella_sonnei_53G__.RAST.CDS.3781 | -
5-dehydro-4-deoxyglucarate aldolase | 5-Dehydro-4-deoxy-D-glucarate -> 2-Hydroxy-3-oxopropanoate + Pyruvate | cytosol | 4.1.2.20 | Shigella_sonnei_53G__.RAST.CDS.3778 | -
2-dehydro-3-deoxyglucarate aldolase (EC 4.1.2.20) | 2-Hydroxy-3-oxopropanoate + Pyruvate <-> 2-Dehydro-3-deoxy-D-glucarate | cytosol | 4.1.2.20 | Shigella_sonnei_53G__.RAST.CDS.3778 | -
glucarate dehydratase | D-glucarate(2-) -> 5-Dehydro-4-deoxy-D-glucarate + H2O | cytosol | 4.2.1.40 | Shigella_sonnei_53G__.RAST.CDS.3410 | -
D-glucarate hydro-lyase | D-glucarate(2-) -> 2-Dehydro-3-deoxy-D-glucarate + H2O | cytosol | 4.2.1.40 | Shigella_sonnei_53G__.RAST.CDS.3410 | -

Genes: Shigella_sonnei_53G__.RAST.CDS.3778, Shigella_sonnei_53G__.RAST.CDS.4997, Shigella_sonnei_53G__.RAST.CDS.3781, Shigella_sonnei_53G__.RAST.CDS.3410